Glycine, serine, alanine, and threonine metabolism in Bifidobacterium bifidum BGN4
Subsystem of BGN4_eu (carrascomj/mmodes), a genome-scale metabolic model of Bifidobacterium bifidum BGN4. It holds 4 reactions and 7 genes.
The model file names no subsystems; reactions are grouped by the subsystem or pathway that their identifiers have in BiGG, VMH, KEGG or MetaCyc, so a group may be only a fragment of its pathway.

- L-aspartate(1-) + ATP => 4-Phospho-L-aspartate + ADP in the cytosol. aspartate kinase, irreversible, encoded by 484020.6.peg.1257 or (484020.6.peg.1775 and 484020.6.peg.1776).
- L-homoserine + NAD+ <=> L-Aspartate 4-semialdehyde + H+ + NADH in the cytosol. homoserine dehydrogenase (NADH) (EC 1.1.1.3), encoded by 484020.6.peg.231.
- 3-Phospho-D-glycerate + NAD+ <=> 3-phosphonatooxypyruvate(3-) + H+ + NADH in the cytosol. 3-Phospho-D-glycerateNAD+ 2-oxidoreductase (EC 1.1.1.95), encoded by 484020.6.peg.1348 or 484020.6.peg.534.
- L-threonine <=> acetaldehyde + Glycine in the cytosol. Threonine Aldolase (EC 4.1.2.5), encoded by 484020.6.peg.1299.

Genes: 484020.6.peg.1257, 484020.6.peg.1775, 484020.6.peg.1776, 484020.6.peg.231, 484020.6.peg.1348, 484020.6.peg.534, 484020.6.peg.1299